EMBL GEMs Paenibacillus barengoltzii G22: Histidine metabolism
Organism: Paenibacillus barengoltzii G22
6 reactions and 9 genes.
The model file names no subsystems; reactions are grouped by the subsystem or pathway that their identifiers have in BiGG, VMH, KEGG or MetaCyc, so a group may be only a fragment of its pathway.

- H2O + L-Histidinol phosphate => L-Histidinol + Phosphate in the cytosol. Histidinol-phosphatase (EC 3.1.3.15), encoded by C812_RS02005 [WP_016311020_1] or WP_016313530.1 or hisJ [WP_016314041_1].
- H2O + L-Histidinol + 2 NAD+ => 3 H+ + L-Histidine + 2 NADH in the cytosol. Histidinol dehydrogenase (EC 1.1.1.23), encoded by hisD [WP_036625905_1].
- 1-(5-Phosphoribosyl)-5-[(5-phosphoribosylamino)methylideneamino]imidazole-4-carboxamide <=> 5-[(5-phospho-1-deoxyribulos-1-ylamino)methylideneamino]-1-(5-phosphoribosyl)imidazole-4-carboxamide in the cytosol. 1-(5-phosphoribosyl)-5-[(5-phosphoribosylamino)methylideneamino)imidazole-4-carboxamide isomerase (EC 5.3.1.16), encoded by hisA [WP_016314044_1].
- ATP + Alpha-D-Ribose 5-phosphate <=> AMP + H+ + 5-Phospho-alpha-D-ribose 1-diphosphate in the cytosol. Phosphoribosylpyrophosphate synthetase (EC 2.7.6.1), encoded by C812_RS21300 [WP_009226347_1] or C812_RS17740 [WP_016314040_1].
- ATP + 5-Phospho-alpha-D-ribose 1-diphosphate => Diphosphate + 1-(5-Phosphoribosyl)-ATP in the cytosol. ATP phosphoribosyltransferase (EC 2.4.2.17), encoded by WP_016314048.1.
- H2O + 1-(5-Phosphoribosyl)-ATP => H+ + Diphosphate + 1-(5-Phosphoribosyl)-AMP in the cytosol. Phosphoribosyl-ATP pyrophosphatase (EC 3.6.1.31), encoded by hisIE [WP_016314042_1].

Genes: WP_016314048.1, hisD, C812_RS02005, WP_016313530.1, hisJ, hisIE, hisA, C812_RS21300, C812_RS17740